Exchange and demand reactions in an organism or community that the file does not name
Subsystem of CONCOCT_32 (gzampieri/syntrophy), a genome-scale metabolic model of an organism or community that the file does not name. It holds 118 reactions.

Boundary reactions, extracellular space, both ways: Phosphate; D-Glucose; Mn2+; Zn2+; L-Lysine; L-Arginine; L-Glutamine; L-Histidine; L-Proline; Co2+; L-Valine; L-Threonine; Ni2+; fe3; H+; Na+; L-Cysteine; Ca2+; Cu2+; Fe2+; K+; L-Serine; H2O; NH3; H2S; Cl-; Mg; Sulfate; L-Tryptophan; Chorismate; L-Isoleucine; L-Leucine; L-Methionine; L-Phenylalanine; L-Tyrosine; PAN; Thiamin.
Boundary reactions, extracellular space, leaves the system: L-Glutamate; Heme; L-Aspartate; Ornithine; Choline; D-Ribose; Galactose; Putrescine; Xylose; Maltose; L-Arabinose; Spermidine; Uracil; Cytidine; Guanosine; BIOT; Inosine; Adenosine; Cd2+; L-Inositol; LACT; Amylotriose; Molybdate; PPi; Puromycin; L-Rhamnose; Xanthosine; L-Fucose; L-Alanine; L-Asparagine; Deoxyguanosine; Hg2+; Maltotetraose; Sucrose; Pb; D-Arabinose; Maltoheptaose; TRHL; Maltodextrin; Nicotinamide; NADP; D-Mannose; D-Mannitol; beta-Lactose; Lacto-N-biose; Folate; CO2; O2; 5-Methylthio-D-ribose; Acetate; Propionate; Urea; (R)-1,2-Propanediol; 1,2-Propanediol; Acetaldehyde; HCN; DMSO; Methyl sulfide; Ethanol; Formaldehyde; D-Glyceraldehyde; H2O2; H2; indol; Nitrous oxide; NO; Propanal; (CH3)3NO; MTTL; Methane; CO; Methanol; N2; hn; n-Butanol; Acetone; 1,3-Propanediol; Citrate; Riboflavin.
Boundary reactions, cytosol, leaves the system: p-Cresol; Biomass.